# Nucleotide metabolism - Allomuricauda ruestringensis
KEGG pathway mrs01232
Organism: Allomuricauda ruestringensis (Prokaryotes > Bacteria > Bacteroidota > Flagellimonas)
Genes are placed on KEGG's reference pathway by orthology. The organism may not use every step.
Class: Pathway map

Deoxyribonucleotide biosynthesis, ADP/GDP/CDP/UDP => dATP/dGTP/dCTP/dUTP (module M00053, complete in this genome)
Step 1: ADP => dADP. dADP + Thioredoxin disulfide + H2O <=> Thioredoxin + ADP (R02017, EC 1.17.4.1). Catalysed by ribonucleoside-diphosphate reductase alpha chain: Murru_0441, Murru_1677; ribonucleoside-diphosphate reductase beta chain: Murru_1676.
Step 2: dADP <=> dATP. ATP + dADP <=> ADP + dATP (R01137, EC 2.7.4.6). Catalysed by nucleoside-diphosphate kinase: Murru_0267.
Step 3: New starting compound: GDP => dGDP. dGDP + Thioredoxin disulfide + H2O <=> GDP + Thioredoxin (R02019, EC 1.17.4.1). Catalysed by ribonucleoside-diphosphate reductase alpha chain: Murru_0441, Murru_1677; ribonucleoside-diphosphate reductase beta chain: Murru_1676.
Step 4: dGDP <=> dGTP. ATP + dGDP <=> ADP + dGTP (R01857, EC 2.7.4.6). Catalysed by nucleoside-diphosphate kinase: Murru_0267.
Step 5: New starting compound: CDP => dCDP. dCDP + Thioredoxin disulfide + H2O <=> Thioredoxin + CDP (R02024, EC 1.17.4.1). Catalysed by ribonucleoside-diphosphate reductase alpha chain: Murru_0441, Murru_1677; ribonucleoside-diphosphate reductase beta chain: Murru_1676.
Step 6: dCDP <=> dCTP. ATP + dCDP <=> ADP + dCTP (R02326, EC 2.7.4.6). Catalysed by nucleoside-diphosphate kinase: Murru_0267.
Step 7: New starting compound: UDP <=> dUDP. dUDP + Thioredoxin disulfide + H2O <=> Thioredoxin + UDP (R02018, EC 1.17.4.1). Catalysed by ribonucleoside-diphosphate reductase alpha chain: Murru_0441, Murru_1677; ribonucleoside-diphosphate reductase beta chain: Murru_1676.
Step 8: dUDP <=> dUTP. ATP + dUDP <=> ADP + dUTP (R02331, EC 2.7.4.6). Catalysed by nucleoside-diphosphate kinase: Murru_0267.

Guanine ribonucleotide biosynthesis, IMP => GDP,GTP (module M00050, complete in this genome)
Step 1: IMP => Xanthosine 5'-phosphate. IMP + NAD+ + H2O <=> Xanthosine 5'-phosphate + NADH + H+ (R01130, EC 1.1.1.205). Catalysed by IMP dehydrogenase: Murru_0357.
Step 2: Xanthosine 5'-phosphate => GMP. ATP + Xanthosine 5'-phosphate + Ammonia <=> AMP + Diphosphate + GMP (R01230, EC 6.3.5.2). Catalysed by GMP synthase (glutamine-hydrolysing): Murru_2352. Alternatively: ATP + Xanthosine 5'-phosphate + L-Glutamine + H2O <=> AMP + Diphosphate + GMP + L-Glutamate (R01231, EC 6.3.5.2). Catalysed by GMP synthase (glutamine-hydrolysing): Murru_2352.
Step 3: GMP <=> GDP. ATP + GMP <=> ADP + GDP (R00332, EC 2.7.4.8). Catalysed by guanylate kinase: Murru_1530.
Step 4: GDP <=> GTP. ATP + GDP <=> ADP + GTP (R00330, EC 2.7.4.6). Catalysed by nucleoside-diphosphate kinase: Murru_0267.

Pyrimidine ribonucleotide biosynthesis, UMP => UDP/UTP,CDP/CTP (module M00052, complete in this genome)
Step 1: UMP <=> UDP. ATP + UMP <=> ADP + UDP (R00158, EC 2.7.4.22). Catalysed by uridylate kinase: Murru_1816.
Step 2: UDP <=> UTP. ATP + UDP <=> ADP + UTP (R00156, EC 2.7.4.6). Catalysed by nucleoside-diphosphate kinase: Murru_0267.
Step 3: UTP => CTP. ATP + UTP + Ammonia <=> ADP + Orthophosphate + CTP (R00571, EC 6.3.4.2). Catalysed by CTP synthase: Murru_2360. Alternatively: ATP + UTP + L-Glutamine + H2O <=> ADP + Orthophosphate + CTP + L-Glutamate (R00573, EC 6.3.4.2). Catalysed by CTP synthase: Murru_2360.
Step 4: CTP <=> CDP. ATP + CDP <=> ADP + CTP (R00570, EC 2.7.4.6). Catalysed by nucleoside-diphosphate kinase: Murru_0267.

Adenine ribonucleotide biosynthesis, IMP => ADP,ATP (module M00049, complete in this genome)
Step 1: IMP => N6-(1,2-Dicarboxyethyl)-AMP. GTP + IMP + L-Aspartate <=> GDP + Orthophosphate + N6-(1,2-Dicarboxyethyl)-AMP (R01135, EC 6.3.4.4). Catalysed by adenylosuccinate synthase: Murru_0280.
Step 2: N6-(1,2-Dicarboxyethyl)-AMP => AMP. N6-(1,2-Dicarboxyethyl)-AMP <=> Fumarate + AMP (R01083, EC 4.3.2.2). Catalysed by adenylosuccinate lyase: Murru_0048.
Step 3: AMP <=> ADP. ATP + AMP <=> 2 ADP (R00127, EC 2.7.4.3). Catalysed by adenylate kinase: Murru_0708.
Step 4: ADP <=> ATP. ATP + NDP <=> ADP + Nucleoside triphosphate (R00331, EC 2.7.4.6). Catalysed by nucleoside-diphosphate kinase: Murru_0267.

Pyrimidine deoxyribonucleotide biosynthesis, UDP => dTTP (module M00938, partly present)
Step 1: UDP <=> dUDP. Reaction R02018 (Murru_0441, Murru_1677, Murru_1676), as in step 7 of module M00053.
Step 2: dUDP <=> dUTP. Reaction R02331 (Murru_0267), as in step 8 of module M00053.
Step 3: dUTP => dUMP. dUTP + H2O <=> dUMP + Diphosphate (R02100, EC 3.6.1.23). Catalysed by dUTP diphosphatase: Murru_1400.
Step 4: dUMP => dTMP. dUMP + 5,10-Methylenetetrahydrofolate <=> Dihydrofolate + dTMP (R02101, EC 2.1.1.45). Catalysed by thymidylate synthase: Murru_1938.
Step 5: dTMP => dTDP. Reaction R02094. No gene is listed for this step.
Step 6: dTDP <=> dTTP. ATP + dTDP <=> ADP + dTTP (R02093, EC 2.7.4.6). Catalysed by nucleoside-diphosphate kinase: Murru_0267.

Guanine ribonucleotide degradation, GMP => Urate (module M00959, partly present)
Step 1: GMP => Guanosine. GMP + H2O <=> Guanosine + Orthophosphate (R01227, EC 3.1.3.5). Catalysed by 5'-nucleotidase: Murru_3467; 5'/3'-nucleotidase: Murru_0874.
Step 2: Guanosine <=> Guanine. Guanosine + Orthophosphate <=> Guanine + alpha-D-Ribose 1-phosphate (R02147, EC 2.4.2.1). Catalysed by purine-nucleoside phosphorylase: Murru_0915; purine-nucleoside phosphorylase: Murru_2231.
Step 3: Guanine => Xanthine. Reaction R01676. No gene is listed for this step.
Step 4: Xanthine => Urate. Reaction R02103 or R02107. No gene is listed for this step.

Further reactions
- IMP => Inosine. IMP + H2O <=> Inosine + Orthophosphate (R01126, EC 3.1.3.5). Catalysed by 5'-nucleotidase: Murru_3467; 5'/3'-nucleotidase: Murru_0874.
- AMP => Adenosine. AMP + H2O <=> Adenosine + Orthophosphate (R00183, EC 3.1.3.5). Catalysed by 5'-nucleotidase: Murru_3467; 5'/3'-nucleotidase: Murru_0874.
- Inosine <=> Hypoxanthine. Inosine + Orthophosphate <=> Hypoxanthine + alpha-D-Ribose 1-phosphate (R01863, EC 2.4.2.1). Catalysed by purine-nucleoside phosphorylase: Murru_0915; purine-nucleoside phosphorylase: Murru_2231.
- Adenine <=> AMP. AMP + Diphosphate <=> Adenine + 5-Phospho-alpha-D-ribose 1-diphosphate (R00190, EC 2.4.2.7). Catalysed by adenine phosphoribosyltransferase: Murru_0419.
- dGTP => Deoxyguanosine. dGTP + H2O <=> Deoxyguanosine + Triphosphate (R01856, EC 3.1.5.1). Catalysed by dGTPase: Murru_1536.
- dGMP => Deoxyguanosine. dGMP + H2O <=> Deoxyguanosine + Orthophosphate (R01968, EC 3.1.3.5). Catalysed by 5'-nucleotidase: Murru_3467; 5'/3'-nucleotidase: Murru_0874.
- Deoxyguanosine <=> Guanine. Deoxyguanosine + Orthophosphate <=> Guanine + 2-Deoxy-D-ribose 1-phosphate (R01969, EC 2.4.2.1). Catalysed by purine-nucleoside phosphorylase: Murru_0915; purine-nucleoside phosphorylase: Murru_2231.
- dGMP <=> dGDP. ATP + dGMP <=> ADP + dGDP (R02090, EC 2.7.4.8). Catalysed by guanylate kinase: Murru_1530.
- Uracil => UMP. UMP + Diphosphate <=> Uracil + 5-Phospho-alpha-D-ribose 1-diphosphate (R00966, EC 2.4.2.9). Catalysed by uracil phosphoribosyltransferase: Murru_2840; pyrimidine operon attenuation protein / uracil phosphoribosyltransferase: Murru_2236, Murru_2414.
- UMP => Uridine. UMP + H2O <=> Uridine + Orthophosphate (R00963, EC 3.1.3.5). Catalysed by 5'-nucleotidase: Murru_3467; 5'/3'-nucleotidase: Murru_0874.
- Uridine => UMP. ATP + Uridine <=> ADP + UMP (R00964, EC 2.7.1.48). Catalysed by uridine kinase: Murru_0246.
- Uridine => UMP. GTP + Uridine <=> GDP + UMP (R00968, EC 2.7.1.48). Catalysed by uridine kinase: Murru_0246.
- Uridine <=> Uracil. Uridine + Orthophosphate <=> Uracil + alpha-D-Ribose 1-phosphate (R01876, EC 2.4.2.3). Catalysed by uridine phosphorylase: Murru_3145.
- CMP => Cytidine. CMP + H2O <=> Cytidine + Orthophosphate (R00511, EC 3.1.3.5). Catalysed by 5'-nucleotidase: Murru_3467; 5'/3'-nucleotidase: Murru_0874.
- Cytidine => CMP. ATP + Cytidine <=> ADP + CMP (R00513, EC 2.7.1.48). Catalysed by uridine kinase: Murru_0246.
- CMP <=> CDP. ATP + CMP <=> ADP + CDP (R00512, EC 2.7.4.25). Catalysed by CMP/dCMP kinase: Murru_2407.
- Cytidine => CMP. GTP + Cytidine <=> GDP + CMP (R00517, EC 2.7.1.48). Catalysed by uridine kinase: Murru_0246.
- Cytidine => Uridine. Cytidine + H2O <=> Uridine + Ammonia (R01878, EC 3.5.4.5). Catalysed by cytidine deaminase: Murru_0735.
- dCMP => dUMP. dCMP + H2O <=> dUMP + Ammonia (R01663, EC 3.5.4.12). Catalysed by dCMP deaminase: Murru_1511.
- dUMP => Deoxyuridine. dUMP + H2O <=> Deoxyuridine + Orthophosphate (R02102, EC 3.1.3.5). Catalysed by 5'-nucleotidase: Murru_3467; 5'/3'-nucleotidase: Murru_0874.
- Deoxyuridine => dUMP. ATP + Deoxyuridine <=> ADP + dUMP (R02099, EC 2.7.1.21). Catalysed by thymidine kinase: Murru_1248.
- dCMP => Deoxycytidine. dCMP + H2O <=> Deoxycytidine + Orthophosphate (R01664, EC 3.1.3.5). Catalysed by 5'-nucleotidase: Murru_3467; 5'/3'-nucleotidase: Murru_0874.
- Deoxycytidine => dCMP. ATP + Deoxycytidine <=> ADP + dCMP (R01666, EC 2.7.1.74). Catalysed by deoxyadenosine/deoxycytidine kinase: Murru_1949.
- dCMP <=> dCDP. ATP + dCMP <=> ADP + dCDP (R01665, EC 2.7.4.25). Catalysed by CMP/dCMP kinase: Murru_2407.
- Deoxycytidine => Deoxyuridine. Deoxycytidine + H2O <=> Deoxyuridine + Ammonia (R02485, EC 3.5.4.5). Catalysed by cytidine deaminase: Murru_0735.
- dTMP => Thymidine. dTMP + H2O <=> Thymidine + Orthophosphate (R01569, EC 3.1.3.5). Catalysed by 5'-nucleotidase: Murru_3467; 5'/3'-nucleotidase: Murru_0874.
- Thymidine => dTMP. ATP + Thymidine <=> ADP + dTMP (R01567, EC 2.7.1.21). Catalysed by thymidine kinase: Murru_1248.
- dTTP => dTMP. dTTP + H2O <=> dTMP + Diphosphate (R11323, EC 3.6.1.-). Catalysed by nucleoside triphosphate pyrophosphatase: Murru_2956.
- Adenosine <=> Adenine. Adenosine + Orthophosphate <=> Adenine + alpha-D-Ribose 1-phosphate (R01561, EC 2.4.2.1). Catalysed by purine-nucleoside phosphorylase: Murru_0915; purine-nucleoside phosphorylase: Murru_2231.
- Xanthosine 5'-phosphate => Xanthosine. Xanthosine 5'-phosphate + H2O <=> Xanthosine + Orthophosphate (R02719, EC 3.1.3.5). Catalysed by 5'-nucleotidase: Murru_3467; 5'/3'-nucleotidase: Murru_0874.
- Xanthosine <=> Xanthine. Xanthosine + Orthophosphate <=> Xanthine + alpha-D-Ribose 1-phosphate (R02297, EC 2.4.2.1). Catalysed by purine-nucleoside phosphorylase: Murru_0915; purine-nucleoside phosphorylase: Murru_2231.
- ATP => dATP. ATP + Formate <=> dATP + CO2 + H2O (R11634, EC 1.1.98.6). Catalysed by ribonucleoside-triphosphate reductase (formate): Murru_2909.
- GTP => dGTP. GTP + Formate <=> dGTP + CO2 + H2O (R11633, EC 1.1.98.6). Catalysed by ribonucleoside-triphosphate reductase (formate): Murru_2909.
- UTP => UMP. UTP + H2O <=> UMP + Diphosphate (R00662, EC 3.6.1.-). Catalysed by nucleoside triphosphate pyrophosphatase: Murru_2956.
- UTP => dUTP. UTP + Formate <=> dUTP + CO2 + H2O (R11635, EC 1.1.98.6). Catalysed by ribonucleoside-triphosphate reductase (formate): Murru_2909.
- CTP => CMP. CTP + H2O <=> CMP + Diphosphate (R00515, EC 3.6.1.-). Catalysed by nucleoside triphosphate pyrophosphatase: Murru_2956.
- CTP => dCTP. CTP + Formate <=> dCTP + CO2 + H2O (R11636, EC 1.1.98.6). Catalysed by ribonucleoside-triphosphate reductase (formate): Murru_2909.
- XTP => Xanthosine 5'-phosphate. XTP + H2O <=> Xanthosine 5'-phosphate + Diphosphate (R02720, EC 3.6.1.66). Catalysed by XTP/dITP diphosphohydrolase: Murru_0036.
- dIDP <=> dITP. ATP + dIDP <=> ADP + dITP (R03530, EC 2.7.4.6). Catalysed by nucleoside-diphosphate kinase: Murru_0267.
- dITP => 2'-Deoxyinosine 5'-phosphate. dITP + H2O <=> 2'-Deoxyinosine 5'-phosphate + Diphosphate (R03531, EC 3.6.1.66). Catalysed by XTP/dITP diphosphohydrolase: Murru_0036.
- 2'-Deoxyinosine 5'-phosphate => Deoxyinosine. 2'-Deoxyinosine 5'-phosphate + H2O <=> Deoxyinosine + Orthophosphate (R12958, EC 3.1.3.5). Catalysed by 5'-nucleotidase: Murru_3467; 5'/3'-nucleotidase: Murru_0874.
- Deoxyinosine <=> Hypoxanthine. Deoxyinosine + Orthophosphate <=> Hypoxanthine + 2-Deoxy-D-ribose 1-phosphate (R02748, EC 2.4.2.1). Catalysed by purine-nucleoside phosphorylase: Murru_0915; purine-nucleoside phosphorylase: Murru_2231.
- IDP <=> ITP. ATP + IDP <=> ADP + ITP (R00722, EC 2.7.4.6). Catalysed by nucleoside-diphosphate kinase: Murru_0267.
- dAMP <=> dADP. ATP + dAMP <=> ADP + dADP (R01547, EC 2.7.4.3). Catalysed by adenylate kinase: Murru_0708.
- dAMP => Deoxyadenosine. dAMP + H2O <=> Deoxyadenosine + Orthophosphate (R02088, EC 3.1.3.5). Catalysed by 5'-nucleotidase: Murru_3467; 5'/3'-nucleotidase: Murru_0874.
- Deoxyadenosine => dAMP. ATP + Deoxyadenosine <=> ADP + dAMP (R02089, EC 2.7.1.76). Catalysed by deoxyadenosine/deoxycytidine kinase: Murru_1949.
- Deoxyadenosine <=> Adenine. Deoxyadenosine + Orthophosphate <=> Adenine + 2-Deoxy-D-ribose 1-phosphate (R02557, EC 2.4.2.1). Catalysed by purine-nucleoside phosphorylase: Murru_0915; purine-nucleoside phosphorylase: Murru_2231.

Modules complete in this genome
- Adenine ribonucleotide biosynthesis, IMP => ADP,ATP (M00049)
- Guanine ribonucleotide biosynthesis, IMP => GDP,GTP (M00050)
- Pyrimidine ribonucleotide biosynthesis, UMP => UDP/UTP,CDP/CTP (M00052)
- Deoxyribonucleotide biosynthesis, ADP/GDP/CDP/UDP => dATP/dGTP/dCTP/dUTP (M00053)
